# Cardiolipin Biosynthesis CL(10:0/i-12:0/13:0/a-13:0) (SMP0180144)

Organism: Homo sapiens
Category: Metabolite Pathway / Metabolic

## Description
Cardiolipin (CL) is an important component of the inner mitochondrial membrane where it constitutes about 20% of the total lipid composition. It is essential for the optimal function of numerous enzymes that are involved in mitochondrial energy metabolism (Wikipedia). Cardiolipin biosynthesis occurs mainly in the mitochondria, but there also exists an alternative synthesis route for CDP-diacylglycerol that takes place in the endoplasmic reticulum. This second route may supplement this pathway. All membrane-localized enzymes are coloured dark green in the image. First, dihydroxyacetone phosphate (or glycerone phosphate) from glycolysis is used by the cytosolic enzyme glycerol-3-phosphate dehydrogenase [NAD(+)] to synthesize sn-glycerol 3-phosphate. Second, the mitochondrial outer membrane enzyme glycerol-3-phosphate acyltransferase esterifies an acyl-group to the sn-1 position of sn-glycerol 3-phosphate to form 1-acyl-sn-glycerol 3-phosphate (lysophosphatidic acid or LPA). Third, the enzyme 1-acyl-sn-glycerol-3-phosphate acyltransferase converts LPA into phosphatidic acid (PA or 1,2-diacyl-sn-glycerol 3-phosphate) by esterifying an acyl-group to the sn-2 position of the glycerol backbone. PA is then transferred to the inner mitochondrial membrane to continue cardiolipin synthesis. Fourth, magnesium-dependent phosphatidate cytidylyltransferase catalyzes the conversion of PA into CDP-diacylglycerol. Fifth, CDP-diacylglycerol--glycerol-3-phosphate 3-phosphatidyltransferase synthesizes phosphatidylglycerophosphate (PGP). Sixth, phosphatidylglycerophosphatase and protein-tyrosine phosphatase dephosphorylates PGP to form phosphatidylglycerol (PG). Last, cardiolipin synthase catalyzes the synthesis of cardiolipin by transferring a phosphatidyl group from a second CDP-diacylglycerol to PG. It requires a divalent metal cation cofactor.

## Reactions among these elements
1. Dihydroxyacetone phosphate + NADH => Glycerol 3-phosphate + NAD; catalysed by Glycerol-3-phosphate dehydrogenase [NAD(+)], cytoplasmic (GPD1)
2. Decanoyl-CoA + Glycerol 3-phosphate => Coenzyme A + LysoPA(10:0/0:0); catalysed by Glycerol-3-phosphate acyltransferase (GPAM), glycerol-3-phosphate acyltransferase
3. LysoPA(10:0/0:0) + Isododecanoyl-CoA => Coenzyme A + PA(10:0/i-12:0); catalysed by 1-Acyl-sn-glycerol-3-phosphate acyltransferase epsilon

## Proteins
Glycerol-3-phosphate dehydrogenase [NAD(+)], cytoplasmic (GPD1, P21695); 1-Acyl-sn-glycerol-3-phosphate acyltransferase epsilon (AGPAT5, Q9NUQ2); Phosphatidate cytidylyltransferase 2 (CDS2, O95674); CDP-diacylglycerol--glycerol-3-phosphate 3-phosphatidyltransferase, mitochondrial (PGS1, Q32NB8); Phosphatidylglycerophosphatase and protein-tyrosine phosphatase 1 (PTPMT1, Q8WUK0); Cardiolipin synthase (CRLS1, Q9UJA2); Glycerol-3-phosphate acyltransferase

## Genes in the diagram
GPAM

## Metabolites
Coenzyme A; Cytidine monophosphate; Cytidine triphosphate; Decanoyl-CoA; Dihydroxyacetone phosphate; Glycerol 3-phosphate; Hydrogen Ion; Isododecanoyl-CoA; LysoPA(10:0/0:0); NAD; NADH; PA(10:0/i-12:0); PG(16:0/16:0); Phosphate; Pyrophosphate; Water

## References
PMID 16678169, PMID 21173190, PMID 22409430, PMID 16460752, PMID 24549054, PMID 7772607, PMID 14702039, PMID 17974005